AGORA2 Escherichia coli 96 0932: NAD metabolism
Organism: Escherichia coli 96 0932
20 reactions and 26 genes.

1. L-aspartate oxidase (ASPO1), EC 1.4.3.16
   L-aspartate + H2O + O2 -> Hydrogen peroxide + Ammonium + Oxaloacetate  (cytosol)
   Genes: EC960932_RS08590 or WP_001094279.1

2. L-aspartate oxidase (ASPO5), EC 1.4.3.16
   L-aspartate + Fumarate -> H+ + Iminoaspartate + Succinate  (cytosol)

3. quinolinate synthase (QULNS), EC 4.1.99.-
   Dihydroxyacetone phosphate + Iminoaspartate -> 2 H2O + phosphate + quinolinate(2-)  (cytosol)
   Genes: 1005413.3.1079.peg

4. Nicotinate-Nucleotide Diphosphorylase (Carboxylating) (NNDPR), EC 2.4.2.19
   2 H+ + 5-Phospho-alpha-D-ribose 1-diphosphate + quinolinate(2-) -> CO2 + Nicotinate D-ribonucleotide + Diphosphate  (cytosol)
   Genes: 1005413.3.334.peg

5. Nicotinate-Nucleotide Adenylyltransferase (NNATr), EC 2.7.7.1, 2.7.7.18
   ATP + H+ + Nicotinate D-ribonucleotide -> Deamino-NAD+ + Diphosphate  (cytosol)
   Genes: 1005413.3.971.peg

6. NAD synthase (nh3) (NADS1), EC 6.3.1.5, 6.3.5.1
   ATP + Deamino-NAD+ + Ammonium -> AMP + H+ + NAD+ + Diphosphate  (cytosol)
   Genes: 1005413.3.2348.peg

7. NAD Synthase (Glutamine-Hydrolysing) (NADS2), EC 6.3.5.1
   ATP + Deamino-NAD+ + L-glutamine + H2O -> AMP + L-glutamate + H+ + NAD+ + Diphosphate  (cytosol)
   Genes: WP_000970087.1

8. Nicotinate-nucleotide dimethylbenzimidazole phosphoribosyltransferase (NNDMBRT), EC 2.4.2.21
   5,6-Dimethylbenzimidazole + Nicotinate D-ribonucleotide -> N1-(5-Phospho-alpha-D-ribosyl)-5,6-dimethylbenzimidazole + H+ + Nicotinate  (cytosol)
   Genes: WP_001193830.1 or EC960932_RS12030

9. NAPRTase (NAPRT), EC 2.4.2.11
   H+ + Nicotinate + 5-Phospho-alpha-D-ribose 1-diphosphate -> Nicotinate D-ribonucleotide + Diphosphate  (cytosol)
   Genes: EC960932_RS10915 or WP_001301736.1

10. Nicotinate D-Ribonucleotide Phosphohydrolase (NT5C), EC 3.1.3.-, 3.1.3.5
   H2O + Nicotinate D-ribonucleotide -> Nicotinate D-ribonucleoside + phosphate  (cytosol)
   Genes: EC960932_RS20700

11. nucleotide phosphatase (NP1_r), EC 2.4.2.1
   H+ + Nicotinate + alpha-D-Ribose 1-phosphate <-> Nicotinate D-ribonucleoside + phosphate  (cytosol)
   Genes: EC960932_RS23500 or WP_000224877.1

12. L-aspartate oxidase (ASPO6), EC 1.4.3.16
   L-aspartate + O2 -> Hydrogen peroxide + H+ + Iminoaspartate  (cytosol)
   Genes: 1005413.3.3403.peg

13. NAD Kinase (NADK), EC 2.7.1.23
   ATP + NAD+ -> ADP + H+ + NADP+  (cytosol)
   Genes: EC960932_RS08420

14. NAD kinase (dTTP) (NADK2), EC 2.7.1.23
   dTTP + NAD+ -> dTDP + H+ + NADP+  (cytosol)
   Genes: EC960932_RS08420

15. NADP phosphatase (NADPPPS), EC 3.1.3.-, 3.1.3.1, 3.1.3.2
   H2O + NADP+ -> NAD+ + phosphate  (cytosol)
   Genes: WP_001302045.1

16. nicotinamide-nucleotide adenylyltransferase (NMNAT), EC 2.7.7.1, 2.7.7.18
   ATP + H+ + NMN -> NAD+ + Diphosphate  (cytosol)
   Genes: EC960932_RS23470 or EC960932_RS20010

17. NMN phosphatase (NMNPH), EC 3.1.3.2
   ADP + H+ + NMN -> ATP + N-Ribosylnicotinamide  (cytosol)
   Genes: EC960932_RS23470 or EC960932_RS23305

18. Purine-Nucleoside Phosphorylase (PNP), EC 2.4.2.-, 2.4.2.1
   phosphate + N-Ribosylnicotinamide <-> H+ + Nicotinamide + alpha-D-Ribose 1-phosphate  (cytosol)
   Genes: EC960932_RS23500 or WP_000224877.1

19. nicotinamidase (NNAM), EC 3.5.1.19
   H2O + Nicotinamide -> Nicotinate + Ammonium  (cytosol)
   Genes: EC960932_RS13320

20. NAD(P) transhydrogenase (B-specific) (THD1), EC 1.6.1.1
   NAD+ + NADPH <-> NADH + NADP+  (cytosol)
   Genes: (EC960932_RS01655 or WP_001120810.1) or EC960932_RS14130 or (EC960932_RS14135 or WP_000014036.1)

Genes: EC960932_RS08590, WP_001094279.1, 1005413.3.3403.peg, EC960932_RS08420, WP_001302045.1, 1005413.3.2348.peg, WP_000970087.1, EC960932_RS10915, WP_001301736.1, EC960932_RS23470, EC960932_RS20010, EC960932_RS23305, EC960932_RS13320, 1005413.3.971.peg, WP_001193830.1, EC960932_RS12030, 1005413.3.334.peg, EC960932_RS23500, WP_000224877.1, EC960932_RS20700, 1005413.3.1079.peg, EC960932_RS01655, WP_001120810.1, EC960932_RS14130, EC960932_RS14135, WP_000014036.1